Skeletal Muscle ['T3(81374)'] (ACabbia/tissueModels-distance): Butanoate metabolism
Organism: an organism or community that the file does not name
3 reactions and 9 genes.
The model file names no subsystems; reactions are grouped by the subsystem or pathway that their identifiers have in BiGG, VMH, KEGG or MetaCyc, so a group may be only a fragment of its pathway.

reaction | equation | compartment | EC | gene rule | PMID
acyl-CoA dehydrogenase (butanoyl-CoA), mitochondrial | butyryl-CoA(4-) + FAD → crotonoyl-CoA(4-) + FADH2(2-) | mitochondrion | 1.3.3.6, 1.3.8.1, 1.3.8.7 | HGNC:21497 or HGNC:21597 or HGNC:30211 or HGNC:87 or HGNC:89 or HGNC:90 or HGNC:91 | -
3-hydroxybutyryl-CoA dehydratase, mitochondrial | crotonoyl-CoA(4-) + water ⇌ (R)-3-hydroxybutanoyl-CoA(4-) | mitochondrion | 4.2.1.55 | HGNC:23408 | -
(R)-3-Hydroxybutanoate:NAD+ oxidoreductase | (R)-3-hydroxybutyrate + NAD(1-) ⇌ acetoacetate + proton + NADH(2-) | mitochondrion | 1.1.1.30 | HGNC:1027 | -